# Alanine, aspartate and glutamate metabolism - Lacticaseibacillus rhamnosus ATCC 8530
KEGG pathway lra00250
Organism: Lacticaseibacillus rhamnosus ATCC 8530 (Prokaryotes > Bacteria > Bacilli > Lacticaseibacillus)
Projected from a reference pathway through KEGG orthologs, so not all of it need apply to this organism.
Class: Metabolism > Amino acid metabolism

## Reactions
- Succinate semialdehyde => Succinate. Succinate semialdehyde + NAD+ + H2O <=> Succinate + NADH + H+ (R00713, EC 1.2.1.16). Catalysed by succinate-semialdehyde dehydrogenase / glutarate-semialdehyde dehydrogenase: ssdh (LRHK_2285).
- Succinate semialdehyde => Succinate. Succinate semialdehyde + NADP+ + H2O <=> Succinate + NADPH + H+ (R00714, EC 1.2.1.16, 1.2.1.79). Catalysed by succinate-semialdehyde dehydrogenase / glutarate-semialdehyde dehydrogenase: ssdh.
- L-Glutamate <=> Ammonia + 2-Oxoglutarate. L-Glutamate + NADP+ + H2O <=> 2-Oxoglutarate + Ammonia + NADPH + H+ (R00248, EC 1.4.1.13, 1.4.1.4). Catalysed by glutamate dehydrogenase (NADP+): LRHK_604; glutamate synthase (NADPH) large chain: gltB (LRHK_2556); glutamate synthase (NADPH) small chain: gltD (LRHK_2555).
- L-Glutamine + 2-Oxoglutarate => L-Glutamate. 2 L-Glutamate + NADP+ <=> L-Glutamine + 2-Oxoglutarate + NADPH + H+ (R00114, EC 1.4.1.13). Catalysed by glutamate synthase (NADPH) large chain: gltB; glutamate synthase (NADPH) small chain: gltD.
- L-Glutamate => L-Glutamine. ATP + L-Glutamate + Ammonia <=> ADP + Orthophosphate + L-Glutamine (R00253, EC 6.3.1.2). Catalysed by glutamine synthetase: glnA (LRHK_1668), LRHK_543.
- L-Glutamine => Ammonia + L-Glutamate. L-Glutamine + H2O <=> L-Glutamate + Ammonia (R00256, EC 3.5.1.2, 6.3.5.5). Catalysed by carbamoyl-phosphate synthase large subunit: carB (LRHK_1457); carbamoyl-phosphate synthase small subunit: carA (LRHK_1458); phosphoribosylformylglycinamidine synthase subunit PurQ / glutaminase: purQ (LRHK_1786).
- L-Glutamine => Carbamoyl phosphate. 2 ATP + L-Glutamine + HCO3- + H2O <=> 2 ADP + Orthophosphate + L-Glutamate + Carbamoyl phosphate (R00575, EC 6.3.5.5). Catalysed by carbamoyl-phosphate synthase large subunit: carB; carbamoyl-phosphate synthase small subunit: carA.
- 2-Oxoglutaramate => 2-Oxoglutarate. 2-Oxoglutaramate + H2O <=> 2-Oxoglutarate + Ammonia (R00269, EC 3.5.1.3). Catalysed by omega-amidase: LRHK_3013.
- L-Glutamine => D-Glucosamine 6-phosphate. L-Glutamine + D-Fructose 6-phosphate <=> L-Glutamate + D-Glucosamine 6-phosphate (R00768, EC 2.6.1.16). Catalysed by glutamine---fructose-6-phosphate transaminase (isomerizing): glmS (LRHK_1021).
- L-Glutamine => 5-Phosphoribosylamine. 5-Phosphoribosylamine + Diphosphate + L-Glutamate <=> L-Glutamine + 5-Phospho-alpha-D-ribose 1-diphosphate + H2O (R01072, EC 2.4.2.14). Catalysed by amidophosphoribosyltransferase: purF (LRHK_1784).
- 2-Oxosuccinamate => Oxaloacetate. 2-Oxosuccinamate + H2O <=> Oxaloacetate + Ammonia (R00348, EC 3.5.1.3). Catalysed by omega-amidase: LRHK_3013.
- L-Asparagine => L-Aspartate. L-Asparagine + H2O <=> L-Aspartate + Ammonia (R00485, EC 3.5.1.1). Catalysed by L-asparaginase: LRHK_2252.
- L-Aspartate => Fumarate. L-Aspartate <=> Fumarate + Ammonia (R00490, EC 4.3.1.1). Catalysed by aspartate ammonia-lyase: LRHK_2974.
- L-Aspartate <=> D-Aspartate (R00491, EC 5.1.1.13). Catalysed by aspartate racemase: LRHK_259.
- L-Aspartate <=> L-Asparagine. ATP + L-Aspartate + L-Glutamine + H2O <=> AMP + Diphosphate + L-Asparagine + L-Glutamate (R00578, EC 6.3.5.4). Catalysed by asparagine synthase (glutamine-hydrolysing): asnB (LRHK_2177), asnB (LRHK_2627).
- L-Aspartate => N6-(1,2-Dicarboxyethyl)-AMP. GTP + IMP + L-Aspartate <=> GDP + Orthophosphate + N6-(1,2-Dicarboxyethyl)-AMP (R01135, EC 6.3.4.4). Catalysed by adenylosuccinate synthase: purA (LRHK_137).
- N6-(1,2-Dicarboxyethyl)-AMP => Fumarate. N6-(1,2-Dicarboxyethyl)-AMP <=> Fumarate + AMP (R01083, EC 4.3.2.2). Catalysed by adenylosuccinate lyase: purB (LRHK_1122).
- L-Aspartate => N-Carbamoyl-L-aspartate. Carbamoyl phosphate + L-Aspartate <=> Orthophosphate + N-Carbamoyl-L-aspartate (R01397, EC 2.1.3.2). Catalysed by aspartate carbamoyltransferase catalytic subunit: pyrB (LRHK_1460).
- L-Aspartate => N-(L-Arginino)succinate. ATP + L-Citrulline + L-Aspartate <=> AMP + Diphosphate + N-(L-Arginino)succinate (R01954, EC 6.3.4.5). Catalysed by argininosuccinate synthase: argG (LRHK_2923).
- N-(L-Arginino)succinate => Fumarate. N-(L-Arginino)succinate <=> Fumarate + L-Arginine (R01086, EC 4.3.2.1). Catalysed by argininosuccinate lyase: argH (LRHK_2924).
